Carbon fixation pathways in prokaryotes in Thioalkalivibrio sp. (strain HL-EbGR7)
Subsystem of Path2Models BMID000000141449, a genome-scale metabolic model of Thioalkalivibrio sp. (strain HL-EbGR7). It holds 25 reactions and 47 genes.
The model assigns no subsystems; reactions are grouped by the KEGG pathway of their KEGG reaction, so a group may be only a fragment of its pathway. Arrows are two-way because the pipeline did not curate directions.

reaction | equation | compartment | EC | gene rule | PMID
Succinate:CoA ligase (ADP-forming) | ADP + phosphate + succinyl-CoA(5-) <=> CoA + succinate(2-) + ATP | intracellular | 6.2.1.4, 6.2.1.5 | Tgr7_0808 or Tgr7_0810 | -
Succinate:(acceptor) oxidoreductase | H(+) + succinate(2-) + FAD <=> H(+) + FADH2 + fumarate(2-) | intracellular | 1.3.5.1, 1.3.99.1 | Tgr7_1465 or Tgr7_1466 or Tgr7_1467 or Tgr7_1481 | -
(S)-malate hydro-lyase (fumarate-forming) | H2O + fumarate(2-) <=> (S)-malate | intracellular | 4.2.1.2 | Tgr7_1848 or MetaCyc_GH5B_1876_MONOMER | -
(S)-malate:NAD+ oxidoreductase | H(+) + NADH(2-) + oxaloacetate <=> NAD(+) + (S)-malate | intracellular | 1.1.1.299, 1.1.1.37, 1.1.1.38 | Tgr7_2971 or MetaCyc_GH5B_1049_MONOMER | -
succinyl-CoA:malate CoA-transferase | succinyl-CoA(5-) + (S)-malate <=> (S)-malyl-CoA + succinate(2-) | intracellular | 2.8.3.- | Tgr7_0808 or Tgr7_0810 | -
(3S)-3-carboxy-3-hydroxypropanoyl-CoA glyoxylate-lyase (acetyl-CoA-forming) | acetyl-CoA(4-) + glyoxylate <=> (S)-malyl-CoA | intracellular | 4.1.3.24 | - | -
5-methyltetrahydrofolate:NAD+ oxidoreductase | H(+) + NADH(2-) + (6R)-5,10-methylenetetrahydrofolate <=> 5-methyltetrahydrofolate(2-) + NAD(+) | intracellular | 1.5.1.20 | Tgr7_2896 or MetaCyc_GH5B_2942_MONOMER | -
isocitrate hydro-lyase (cis-aconitate-forming) | H2O + cis-aconitate(3-) <=> isocitrate(3-) | intracellular | 4.2.1.3 | Tgr7_1844 | -
Isocitrate:NADP+ oxidoreductase (decarboxylating) | CO(2) + 2-oxoglutarate + NADPH <=> NADP(+) + isocitrate(3-) | intracellular | 1.1.1.42 | Tgr7_1840 | -
5,10-methylenetetrahydrofolate:NADP+ oxidoreductase | (6R)-5,10-methylenetetrahydrofolate + NADP(+) <=> (6R)-5,10-methenyltetrahydrofolate + NADPH | intracellular | 1.5.1.5 | Tgr7_0937 or MetaCyc_GH5B_942_MONOMER | -
5,10-Methenyltetrahydrofolate 5-hydrolase (decyclizing) | H2O + (6R)-5,10-methenyltetrahydrofolate <=> H(+) + 10-formyltetrahydrofolate(2-) | intracellular | 3.5.4.9, 6.3.4.3 | Tgr7_0937 or MetaCyc_GH5B_942_MONOMER | -
Formate:tetrahydrofolate ligase (ADP-forming) | ATP + formate + (6S)-5,6,7,8-tetrahydrofolate <=> 10-formyltetrahydrofolate(2-) + ADP + phosphate | intracellular | 3.5.4.9, 6.3.4.3 | Tgr7_0361 or Tgr7_2254 or Tgr7_3291 or MetaCyc_GH5B_942_MONOMER | -
citrate hydro-lyase (cis-aconitate-forming) | H2O + cis-aconitate(3-) <=> citrate | intracellular | 4.2.1.3, 4.2.1.4 | Tgr7_1844 or MetaCyc_GH5B_1872_MONOMER | -
acetyl-CoA:oxaloacetate C-acetyltransferase [(pro-S)-carboxymethyl-forming, ADP-phosphorylating] | CoA + citrate + ATP <=> acetyl-CoA(4-) + oxaloacetate + ADP + phosphate | intracellular | 2.3.3.8, 4.1.3.6 | Tgr7_1301 | -
Acetate:CoA ligase (AMP-forming) | diphosphate(3-) + AMP + acetyl-CoA(4-) <=> CoA + acetate + ATP | intracellular | 6.2.1.1 | Tgr7_1019 or MetaCyc_GH5B_1033_MONOMER | -
ATP:acetate phosphotransferase | acetyl phosphate(2-) + ADP <=> acetate + ATP | intracellular | 2.7.2.1, 2.7.2.15 | MetaCyc_GH5B_3343_MONOMER | -
Acetyl-CoA:acetyl-CoA C-acetyltransferase | CoA + acetoacetyl-CoA(4-) <=> 2 acetyl-CoA(4-) | intracellular | 2.3.1.16, 2.3.1.9 | Tgr7_1514 | -
Acetyl-CoA:carbon-dioxide ligase (ADP-forming) | H(+) + malonyl-CoA(5-) + ADP + phosphate <=> acetyl-CoA(4-) + ATP + bicarbonate | intracellular | 6.4.1.2 | Tgr7_0368 or Tgr7_0369 or Tgr7_1177 or Tgr7_1255 | -
Pyruvate:carbon-dioxide ligase (ADP-forming) | pyruvate + ATP + bicarbonate <=> H(+) + oxaloacetate + ADP + phosphate | intracellular | 6.4.1.1 | Tgr7_1915 or Tgr7_1916 or MetaCyc_GH5B_1945_MONOMER or MetaCyc_GH5B_1946_MONOMER | -
phosphate:oxaloacetate carboxy-lyase (adding phosphate;phosphoenolpyruvate-forming) | H(+) + oxaloacetate + phosphate <=> CO(2) + H2O + phosphoenolpyruvate | intracellular | 4.1.1.31 | Tgr7_0875 | -
pyruvate:ferredoxin 2-oxidoreductase (CoA-acetylating) | H(+) + CO(2) + reduced ferredoxin + acetyl-CoA(4-) <=> CoA + oxidized ferredoxin + pyruvate | intracellular | 1.2.7.-, 1.2.7.1 | Tgr7_0145 or Tgr7_2256 or Tgr7_2454 or Tgr7_2455 or Tgr7_2456 | -
2-oxoglutarate:ferredoxin oxidoreductase (decarboxylating) | 2 H(+) + CO(2) + 2 reduced ferredoxin + succinyl-CoA(5-) <=> CoA + 2 oxidized ferredoxin + 2-oxoglutarate | intracellular | 1.2.7.3 | Tgr7_0078 or Tgr7_0079 or Tgr7_0145 or Tgr7_2256 or Tgr7_2454 | -
ATP:pyruvate,water phosphotransferase | H2O + pyruvate + ATP <=> 2 H(+) + AMP + phosphoenolpyruvate + phosphate | intracellular | 2.7.9.2 | Tgr7_2934 or Tgr7_2890 or Tgr7_3178 or MetaCyc_GH5B_2980_MONOMER | -
acetyl-CoA:phosphate acetyltransferase | CoA + acetyl phosphate(2-) <=> acetyl-CoA(4-) + phosphate | intracellular | 2.3.1.8 | MetaCyc_GH5B_1756_MONOMER | -
(S)-3-Hydroxybutanoyl-CoA hydro-lyase | H2O + crotonoyl-CoA(4-) <=> (S)-3-hydroxybutanoyl-CoA(4-) | intracellular | 4.2.1.-, 4.2.1.116, 4.2.1.17, 4.2.1.55 | MetaCyc_GH5B_83_MONOMER | -

Genes: Tgr7_1019, MetaCyc_GH5B_1033_MONOMER, Tgr7_0808, Tgr7_0810, Tgr7_1848, MetaCyc_GH5B_1876_MONOMER, Tgr7_1844, MetaCyc_GH5B_1872_MONOMER, Tgr7_2971, MetaCyc_GH5B_1049_MONOMER, Tgr7_1915, Tgr7_1916, MetaCyc_GH5B_1945_MONOMER, MetaCyc_GH5B_1946_MONOMER, Tgr7_1514, Tgr7_1840, Tgr7_0875, Tgr7_2934, Tgr7_2890, Tgr7_3178, MetaCyc_GH5B_2980_MONOMER, Tgr7_0368, Tgr7_0369, Tgr7_1177, Tgr7_1255, Tgr7_1465, Tgr7_1466, Tgr7_1467, Tgr7_1481, Tgr7_2896, MetaCyc_GH5B_2942_MONOMER, Tgr7_0937, MetaCyc_GH5B_942_MONOMER, Tgr7_0361, Tgr7_2254, Tgr7_3291, Tgr7_0145, Tgr7_2256, Tgr7_2454, Tgr7_2455, Tgr7_2456, Tgr7_1301, Tgr7_0078, Tgr7_0079, MetaCyc_GH5B_3343_MONOMER, MetaCyc_GH5B_1756_MONOMER, MetaCyc_GH5B_83_MONOMER